Biosynthesis of unsaturated fatty acids in Chloroflexus aurantiacus (strain ATCC 29366 / DSM 635 / J-10-fl)
Subsystem of Path2Models BMID000000140966, a genome-scale metabolic model of Chloroflexus aurantiacus (strain ATCC 29366 / DSM 635 / J-10-fl). It holds 9 reactions and 12 genes.
The model assigns no subsystems; reactions are grouped by the KEGG pathway of their KEGG reaction, so a group may be only a fragment of its pathway. Arrows are two-way because the pipeline did not curate directions.

1. R07765, EC 1.3.1.93
   H(+) + NADH(2-) + (2E)-Octadecenoyl-[acp] ⇌ Octadecanoyl-[acyl-carrier protein] + NAD(+)  (intracellular)
   Genes: Caur_2911

2. Acyl-[acyl-carrier-protein],hydrogen-donor:oxygen oxidoreductase, EC 1.14.19.2
   Oleoyl-[acyl-carrier protein] + 2 H2O + an oxidized electron acceptor ⇌ Octadecanoyl-[acyl-carrier protein] + AH2 + dioxygen  (intracellular)
   Genes: Caur_2012

3. steroyl-CoA,hydrogen-donor:oxygen oxidoreductase, EC 1.14.19.1
   2 H(+) + 2 ferrocytochrome b5 + stearoyl-CoA(4-) + dioxygen ⇌ 2 ferricytochrome b5 + 2 H2O + oleoyl-CoA(4-)  (intracellular)
   Genes: Caur_2012 or MetaCyc_GIXU_2038_MONOMER

4. R07764, EC 4.2.1.134
   H2O + (2E)-Octadecenoyl-[acp] ⇌ 3-Hydroxyoctadecanoyl-[acp]  (intracellular)
   Genes: Caur_1433

5. R07763, EC 1.1.1.100
   H(+) + 3-Oxostearoyl-[acp] + NADPH ⇌ 3-Hydroxyoctadecanoyl-[acp] + NADP(+)  (intracellular)
   Genes: Caur_2733 or Caur_3262 or Caur_3422 or Caur_3773

6. R07759, EC 1.1.1.-, 1.1.1.211, 1.1.1.330
   H(+) + 3-oxooctadecanoyl-CoA(4-) + NADPH ⇌ 3-hydroxyoctadecanoyl-CoA(4-) + NADP(+)  (intracellular)
   Genes: Caur_2733 or Caur_3262 or Caur_3422 or Caur_3773

7. R07760, EC 4.2.1.-, 4.2.1.134, 4.2.1.17, 4.2.1.74
   H2O + trans-2-octadecenoyl-CoA(4-) ⇌ 3-hydroxyoctadecanoyl-CoA(4-)  (intracellular)

8. R07762, EC 2.3.1.179, 2.3.1.199, 2.3.1.41
   CO(2) + 3-Oxostearoyl-[acp] + holo-[acyl-carrier protein] ⇌ carboxyacetyl-[acyl-carrier protein] + palmitoyl-[acyl-carrier protein]  (intracellular)
   Genes: Caur_1116 or Caur_1931

9. Palmitoyl-CoA hydrolase, EC 3.1.2.2, 3.1.2.22
   H2O + palmitoyl-CoA ⇌ H(+) + palmitate + CoA  (intracellular)
   Genes: Caur_1072 or Caur_1085

Genes: Caur_2911, Caur_1433, Caur_1116, Caur_1931, Caur_2733, Caur_3262, Caur_3422, Caur_3773, Caur_2012, MetaCyc_GIXU_2038_MONOMER, Caur_1072, Caur_1085